Microbial metabolism in diverse environments - Cystobacter fuscus (part 1 of 2)
KEGG pathway cfus01120
Organism: Cystobacter fuscus (Prokaryotes > Bacteria > Myxococcota > Cystobacter)
The steps and any description are KEGG's general ones. This genome's genes are matched to them by orthology.
Class: Pathway map

[Pentose phosphate pathway (Pentose phosphate cycle) (module M00004, complete in this genome)]
1) beta-D-Glucose 6-phosphate <=> D-Glucono-1,5-lactone 6-phosphate. beta-D-Glucose 6-phosphate + NADP+ <=> D-Glucono-1,5-lactone 6-phosphate + NADPH + H+ (R02736, EC 1.1.1.363, 1.1.1.49). Catalysed by glucose-6-phosphate 1-dehydrogenase: CYFUS_001257, CYFUS_007480, CYFUS_009643. Alternatively: beta-D-Glucose 6-phosphate + NAD+ <=> D-Glucono-1,5-lactone 6-phosphate + NADH + H+ (R10907, EC 1.1.1.363). Catalysed by glucose-6-phosphate 1-dehydrogenase: CYFUS_001257, CYFUS_007480, CYFUS_009643.
2) D-Glucono-1,5-lactone 6-phosphate <=> 6-Phospho-D-gluconate. D-Glucono-1,5-lactone 6-phosphate + H2O <=> 6-Phospho-D-gluconate (R02035, EC 3.1.1.31). Catalysed by 6-phosphogluconolactonase: CYFUS_007560, CYFUS_008682.
3) 6-Phospho-D-gluconate <=> D-Ribulose 5-phosphate. 6-Phospho-D-gluconate + NADP+ <=> D-Ribulose 5-phosphate + CO2 + NADPH + H+ (R01528, EC 1.1.1.44). Catalysed by 6-phosphogluconate dehydrogenase: CYFUS_001256, CYFUS_009644. Alternatively: 6-Phospho-D-gluconate + NAD+ <=> D-Ribulose 5-phosphate + CO2 + NADH + H+ (R10221, EC 1.1.1.343). Catalysed by 6-phosphogluconate dehydrogenase: CYFUS_001256, CYFUS_009644.
4) D-Ribulose 5-phosphate <=> D-Xylulose 5-phosphate (R01529, EC 5.1.3.1). Catalysed by ribulose-phosphate 3-epimerase: CYFUS_008608.
5) From the product of step 3: D-Ribulose 5-phosphate <=> D-Ribose 5-phosphate. D-Ribose 5-phosphate <=> D-Ribulose 5-phosphate (R01056, EC 5.3.1.6). Catalysed by ribose 5-phosphate isomerase A: CYFUS_001412; ribose 5-phosphate isomerase B: CYFUS_003473.
6) D-Ribose 5-phosphate + D-Xylulose 5-phosphate <=> Sedoheptulose 7-phosphate + D-Glyceraldehyde 3-phosphate. Sedoheptulose 7-phosphate + D-Glyceraldehyde 3-phosphate <=> D-Ribose 5-phosphate + D-Xylulose 5-phosphate (R01641, EC 2.2.1.1). Catalysed by transketolase: CYFUS_009678.
7) Sedoheptulose 7-phosphate + D-Glyceraldehyde 3-phosphate <=> D-Erythrose 4-phosphate + D-Fructose 6-phosphate (R08575, EC 2.2.1.2). Catalysed by transaldolase: CYFUS_008248.
8) D-Erythrose 4-phosphate + D-Xylulose 5-phosphate <=> D-Fructose 6-phosphate + D-Glyceraldehyde 3-phosphate. D-Fructose 6-phosphate + D-Glyceraldehyde 3-phosphate <=> D-Erythrose 4-phosphate + D-Xylulose 5-phosphate (R01067, EC 2.2.1.1). Catalysed by transketolase: CYFUS_009678.
9) D-Fructose 6-phosphate <=> alpha-D-Glucose 6-phosphate. alpha-D-Glucose 6-phosphate <=> D-Fructose 6-phosphate (R13199, EC 5.3.1.9). Catalysed by glucose-6-phosphate isomerase: CYFUS_000769.
10) alpha-D-Glucose 6-phosphate <=> beta-D-Glucose 6-phosphate (R02739, EC 5.3.1.9). Catalysed by glucose-6-phosphate isomerase: CYFUS_000769.

[Assimilatory sulfate reduction, sulfate => H2S (module M00176, complete in this genome)]
1) Sulfate <=> Adenylyl sulfate. ATP + Sulfate <=> Diphosphate + Adenylyl sulfate (R00529, EC 2.7.7.4). Catalysed by sulfate adenylyltransferase subunit 1: CYFUS_006199; sulfate adenylyltransferase subunit 2: CYFUS_006200.
2) Adenylyl sulfate <=> 3'-Phosphoadenylyl sulfate. ATP + Adenylyl sulfate <=> ADP + 3'-Phosphoadenylyl sulfate (R00509, EC 2.7.1.25). Catalysed by adenylylsulfate kinase: CYFUS_003919, CYFUS_006095.
3) 3'-Phosphoadenylyl sulfate <=> Sulfite. Thioredoxin + 3'-Phosphoadenylyl sulfate <=> Thioredoxin disulfide + Sulfite + Adenosine 3',5'-bisphosphate (R02021, EC 1.8.4.8). Catalysed by phosphoadenosine phosphosulfate reductase: CYFUS_006203.
4) Sulfite <=> Hydrogen sulfide. Hydrogen sulfide + 3 NADP+ + 3 H2O <=> Sulfite + 3 NADPH + 3 H+ (R00858, EC 1.8.1.2). Catalysed by sulfite reductase (NADPH) flavoprotein alpha-component: CYFUS_006198; sulfite reductase (NADPH) hemoprotein beta-component: CYFUS_006197.

[Assimilatory nitrate reduction, nitrate => ammonia (module M00531, complete in this genome)]
1) Nitrate <=> Nitrite. Nitrite + Acceptor + H2O <=> Nitrate + Reduced acceptor (R00798, EC 1.7.99.-). Catalysed by assimilatory nitrate reductase catalytic subunit: CYFUS_007464; nitrate reductase (cytochrome): CYFUS_003338.
2) Nitrite <=> Ammonia. Ammonia + 3 NAD+ + 2 H2O <=> Nitrite + 3 NADH + 3 H+ (R00787, EC 1.7.1.4). Catalysed by nitrite reductase [NAD(P)H] small subunit: CYFUS_007466; nitrite reductase [NAD(P)H] large subunit: CYFUS_007465. Alternatively: Ammonia + 3 NADP+ + 2 H2O <=> Nitrite + 3 NADPH + 3 H+ (R00789, EC 1.7.1.4). Catalysed by nitrite reductase [NAD(P)H] small subunit: CYFUS_007466; nitrite reductase [NAD(P)H] large subunit: CYFUS_007465.

[CAM (Crassulacean acid metabolism), dark (module M00168, complete in this genome)]
1) Phosphoenolpyruvate + CO2 <=> Oxaloacetate. Orthophosphate + Oxaloacetate <=> H2O + Phosphoenolpyruvate + CO2 (R00345, EC 4.1.1.31). Catalysed by phosphoenolpyruvate carboxylase: CYFUS_005924.
2) Oxaloacetate <=> (S)-Malate. (S)-Malate + NAD+ <=> Oxaloacetate + NADH + H+ (R00342, EC 1.1.1.37). Catalysed by malate dehydrogenase: CYFUS_004557.

[Reductive pentose phosphate cycle (Calvin cycle) (module M00165, partly present)]
1) CO2 + D-Ribulose 1,5-bisphosphate <=> 3-Phospho-D-glycerate. Reaction R00024. No gene is listed for this step.
2) 3-Phospho-D-glycerate <=> 3-Phospho-D-glyceroyl phosphate. ATP + 3-Phospho-D-glycerate <=> ADP + 3-Phospho-D-glyceroyl phosphate (R01512, EC 2.7.2.3). Catalysed by phosphoglycerate kinase: CYFUS_003365.
3) 3-Phospho-D-glyceroyl phosphate <=> D-Glyceraldehyde 3-phosphate. D-Glyceraldehyde 3-phosphate + Orthophosphate + NAD+ <=> 3-Phospho-D-glyceroyl phosphate + NADH + H+ (R01061, EC 1.2.1.12). Catalysed by glyceraldehyde 3-phosphate dehydrogenase (phosphorylating): CYFUS_003364.
4) D-Glyceraldehyde 3-phosphate <=> Glycerone phosphate (R01015, EC 5.3.1.1). Catalysed by triosephosphate isomerase (TIM): CYFUS_003366.
5) D-Glyceraldehyde 3-phosphate + Glycerone phosphate <=> D-Fructose 1,6-bisphosphate. D-Fructose 1,6-bisphosphate <=> Glycerone phosphate + D-Glyceraldehyde 3-phosphate (R01068, EC 4.1.2.13). Catalysed by fructose-bisphosphate aldolase, class I: CYFUS_005143, CYFUS_007181.
6) D-Fructose 1,6-bisphosphate <=> D-Fructose 6-phosphate. Reaction R00762. No gene is listed for this step.
7) D-Fructose 6-phosphate + D-Glyceraldehyde 3-phosphate <=> D-Erythrose 4-phosphate + D-Xylulose 5-phosphate. Reaction R01067 (CYFUS_009678), as in step 8 of module M00004.
8) D-Erythrose 4-phosphate + Glycerone phosphate <=> Sedoheptulose 1,7-bisphosphate. Sedoheptulose 1,7-bisphosphate <=> Glycerone phosphate + D-Erythrose 4-phosphate (R01829, EC 4.1.2.13). Catalysed by fructose-bisphosphate aldolase, class I: CYFUS_005143, CYFUS_007181.
9) From the product of step 7: D-Erythrose 4-phosphate + D-Fructose 6-phosphate <=> Sedoheptulose 7-phosphate + D-Glyceraldehyde 3-phosphate. Reaction R08575 (CYFUS_008248), as in step 7 of module M00004.
10) From the product of step 8: Sedoheptulose 1,7-bisphosphate <=> Sedoheptulose 7-phosphate. Reaction R01845. No gene is listed for this step.
11) Sedoheptulose 7-phosphate + D-Glyceraldehyde 3-phosphate <=> D-Ribose 5-phosphate + D-Xylulose 5-phosphate. Reaction R01641 (CYFUS_009678), as in step 6 of module M00004.
12) D-Ribose 5-phosphate <=> D-Ribulose 5-phosphate. Reaction R01056 (CYFUS_001412, CYFUS_003473), as in step 5 of module M00004.
13) From the product of step 11: D-Xylulose 5-phosphate <=> D-Ribulose 5-phosphate. Reaction R01529 (CYFUS_008608), as in step 4 of module M00004.
14) D-Ribulose 5-phosphate <=> D-Ribulose 1,5-bisphosphate. Reaction R01523. No gene is listed for this step.

[Reductive citrate cycle (Arnon-Buchanan cycle) (module M00173, partly present)]
1) Acetyl-CoA <=> Pyruvate. Reaction R01196 or R10866. No gene is listed for this step.
2) Pyruvate <=> Phosphoenolpyruvate. ATP + Pyruvate + H2O <=> AMP + Phosphoenolpyruvate + Orthophosphate (R00199, EC 2.7.9.2). Catalysed by pyruvate, water dikinase: CYFUS_000596.
3) Phosphoenolpyruvate <=> Oxaloacetate. Reaction R00345 (CYFUS_005924), as in step 1 of module M00168.
4) Oxaloacetate <=> (S)-Malate. Reaction R00342 (CYFUS_004557), as in step 2 of module M00168.
5) (S)-Malate <=> Fumarate. (S)-Malate <=> Fumarate + H2O (R01082, EC 4.2.1.2). Catalysed by fumarate hydratase, class I: CYFUS_000684; fumarate hydratase, class II: CYFUS_008849.
6) Fumarate <=> Succinate. Quinone + Succinate <=> Hydroquinone + Fumarate (R02164, EC 1.3.5.1). Catalysed by succinate dehydrogenase flavoprotein subunit: CYFUS_004558; succinate dehydrogenase iron-sulfur subunit: CYFUS_004559; succinate dehydrogenase cytochrome b subunit: CYFUS_001427.
7) Succinate <=> Succinyl-CoA. ATP + Succinate + CoA <=> ADP + Orthophosphate + Succinyl-CoA (R00405, EC 6.2.1.5). Catalysed by succinyl-CoA synthetase alpha subunit: CYFUS_004561; succinyl-CoA synthetase beta subunit: CYFUS_004560.
8) Succinyl-CoA <=> 2-Oxoglutarate. Reaction R01197. No gene is listed for this step.
9) 2-Oxoglutarate <=> Isocitrate. Isocitrate + NADP+ <=> 2-Oxoglutarate + CO2 + NADPH + H+ (R00267, EC 1.1.1.42). Catalysed by isocitrate dehydrogenase: CYFUS_004556.
10) Isocitrate <=> cis-Aconitate. Isocitrate <=> cis-Aconitate + H2O (R01900, EC 4.2.1.3). Catalysed by aconitate hydratase: CYFUS_001961, CYFUS_004618.
11) cis-Aconitate <=> Citrate. Citrate <=> cis-Aconitate + H2O (R01325, EC 4.2.1.3). Catalysed by aconitate hydratase: CYFUS_001961, CYFUS_004618.
12) Citrate <=> (3S)-Citryl-CoA. Reaction R01322. No gene is listed for this step.
13) (3S)-Citryl-CoA <=> Oxaloacetate + Acetyl-CoA. Reaction R00354. No gene is listed for this step.

[Methylaspartate cycle (module M00740, partly present)]
1) Oxaloacetate + Acetyl-CoA <=> Citrate. Citrate + CoA <=> Acetyl-CoA + H2O + Oxaloacetate (R00351, EC 2.3.3.1). Catalysed by citrate synthase: CYFUS_000730, CYFUS_004539, CYFUS_005273.
2) Citrate <=> cis-Aconitate. Reaction R01325 (CYFUS_001961, CYFUS_004618), as in step 11 of module M00173.
3) cis-Aconitate <=> Isocitrate. Reaction R01900 (CYFUS_001961, CYFUS_004618), as in step 10 of module M00173.
4) Isocitrate <=> Oxalosuccinate. Isocitrate + NADP+ <=> Oxalosuccinate + NADPH + H+ (R01899, EC 1.1.1.42). Catalysed by isocitrate dehydrogenase: CYFUS_004556.
5) Oxalosuccinate <=> 2-Oxoglutarate. Oxalosuccinate <=> 2-Oxoglutarate + CO2 (R00268, EC 1.1.1.42). Catalysed by isocitrate dehydrogenase: CYFUS_004556.
6) 2-Oxoglutarate <=> L-Glutamate. L-Glutamate + NADP+ + H2O <=> 2-Oxoglutarate + Ammonia + NADPH + H+ (R00248, EC 1.4.1.13, 1.4.1.3). Catalysed by glutamate dehydrogenase (NAD(P)+): CYFUS_003704, CYFUS_008157; glutamate synthase (NADPH) large chain: CYFUS_008719; glutamate synthase (NADPH) small chain: CYFUS_008718.
7) L-Glutamate <=> L-threo-3-Methylaspartate. L-threo-3-Methylaspartate <=> L-Glutamate (R00262, EC 5.4.99.1). Catalysed by methylaspartate mutase sigma subunit: CYFUS_003159; methylaspartate mutase epsilon subunit: CYFUS_003162.
8) L-threo-3-Methylaspartate <=> Mesaconate. Reaction R03696. No gene is listed for this step.
9) Mesaconate <=> 2-Methylfumaryl-CoA. Reaction R10904. No gene is listed for this step.
10) 2-Methylfumaryl-CoA <=> L-erythro-3-Methylmalyl-CoA. Reaction R05076. No gene is listed for this step.
11) L-erythro-3-Methylmalyl-CoA <=> Glyoxylate. Reaction R00934. No gene is listed for this step.
12) Glyoxylate + Acetyl-CoA <=> L-Malyl-CoA. Reaction R00473. No gene is listed for this step.
13) L-Malyl-CoA <=> (S)-Malate. Reaction R10612. No gene is listed for this step.
14) (S)-Malate <=> Oxaloacetate. Reaction R00342 (CYFUS_004557), as in step 2 of module M00168.

[Formaldehyde assimilation, serine pathway (module M00346, partly present)]
1) Glycine <=> L-Serine. 5,10-Methylenetetrahydrofolate + Glycine + H2O <=> Tetrahydrofolate + L-Serine (R00945, EC 2.1.2.1). Catalysed by glycine hydroxymethyltransferase: CYFUS_003474.
2) L-Serine <=> Hydroxypyruvate. L-Serine + Glyoxylate <=> Hydroxypyruvate + Glycine (R00588, EC 2.6.1.45). Catalysed by alanine-glyoxylate transaminase / serine-glyoxylate transaminase / serine-pyruvate transaminase: CYFUS_003553.
3) Hydroxypyruvate <=> D-Glycerate. D-Glycerate + NAD+ <=> Hydroxypyruvate + NADH + H+ (R01388, EC 1.1.1.26). Catalysed by glyoxylate reductase: CYFUS_007136.
4) D-Glycerate <=> 2-Phospho-D-glycerate. D-Glycerate + ATP <=> 2-Phospho-D-glycerate + ADP (R08572, EC 2.7.1.165). Catalysed by glycerate 2-kinase: CYFUS_007791.
5) 2-Phospho-D-glycerate <=> Phosphoenolpyruvate. 2-Phospho-D-glycerate <=> Phosphoenolpyruvate + H2O (R00658, EC 4.2.1.11). Catalysed by enolase 1/2/3: CYFUS_004395.
6) Phosphoenolpyruvate <=> Oxaloacetate. Reaction R00345 (CYFUS_005924), as in step 1 of module M00168.
7) Oxaloacetate <=> (S)-Malate. Reaction R00342 (CYFUS_004557), as in step 2 of module M00168.
8) (S)-Malate <=> L-Malyl-CoA. Reaction R01256. No gene is listed for this step.
9) L-Malyl-CoA <=> Glyoxylate. Reaction R00473. No gene is listed for this step.
10) Glyoxylate <=> Glycine. Reaction R00588 (CYFUS_003553), as in step 2 of module M00346.

[Further reactions]
- Acetyl-CoA <=> Malonyl-CoA. ATP + Acetyl-CoA + HCO3- <=> ADP + Orthophosphate + Malonyl-CoA (R00742, EC 6.4.1.2). Catalysed by acetyl-CoA carboxylase, biotin carboxylase subunit: CYFUS_001468, CYFUS_007821, CYFUS_008026; acetyl-CoA carboxylase carboxyl transferase subunit alpha: CYFUS_003940; acetyl-CoA carboxylase carboxyl transferase subunit beta: CYFUS_003233; acetyl-CoA carboxylase biotin carboxyl carrier protein: CYFUS_007820, CYFUS_008027.
- 3-Hydroxypropionyl-CoA <=> Propenoyl-CoA. 3-Hydroxypropionyl-CoA <=> Propenoyl-CoA + H2O (R03045, EC 4.2.1.17). Catalysed by 3-hydroxyacyl-CoA dehydrogenase / enoyl-CoA hydratase / 3-hydroxybutyryl-CoA epimerase: CYFUS_007160.
- Propenoyl-CoA <=> Propanoyl-CoA. Propanoyl-CoA + NADP+ <=> Propenoyl-CoA + NADPH + H+ (R00919, EC 1.3.1.84, 1.3.1.-). Catalysed by acryloyl-coenzyme A reductase: CYFUS_007357; acrylyl-CoA reductase (NADPH): CYFUS_005262, CYFUS_008709.
- Propanoyl-CoA <=> (S)-Methylmalonyl-CoA. ATP + Propanoyl-CoA + HCO3- <=> ADP + Orthophosphate + (S)-Methylmalonyl-CoA (R01859, EC 6.4.1.3). Catalysed by propionyl-CoA carboxylase beta subunit: CYFUS_001471.
- (R)-Methylmalonyl-CoA <=> Succinyl-CoA (R00833, EC 5.4.99.2). Catalysed by methylmalonyl-CoA mutase: CYFUS_005124, CYFUS_005125.
- Crotonoyl-CoA <=> (S)-3-Hydroxybutanoyl-CoA. (S)-3-Hydroxybutanoyl-CoA <=> Crotonoyl-CoA + H2O (R03026, EC 4.2.1.17). Catalysed by 3-hydroxyacyl-CoA dehydrogenase / enoyl-CoA hydratase / 3-hydroxybutyryl-CoA epimerase: CYFUS_007160.
- (S)-3-Hydroxybutanoyl-CoA <=> Acetoacetyl-CoA. (S)-3-Hydroxybutanoyl-CoA + NAD+ <=> Acetoacetyl-CoA + NADH + H+ (R01975, EC 1.1.1.35). Catalysed by 3-hydroxyacyl-CoA dehydrogenase / enoyl-CoA hydratase / 3-hydroxybutyryl-CoA epimerase: CYFUS_007160; 3-hydroxyacyl-CoA dehydrogenase: CYFUS_006964.
- Acetoacetyl-CoA <=> Acetyl-CoA. 2 Acetyl-CoA <=> CoA + Acetoacetyl-CoA (R00238, EC 2.3.1.16, 2.3.1.9). Catalysed by acetyl-CoA C-acetyltransferase: CYFUS_005057, CYFUS_009317; acetyl-CoA acyltransferase: CYFUS_006963, CYFUS_007161.
- 2-Hydroxymuconate <=> gamma-Oxalocrotonate (R03966, EC 5.3.2.6). Catalysed by 4-oxalocrotonate tautomerase: CYFUS_004118.
- 2-Hydroxy-5-methyl-cis,cis-muconate <=> 2-Oxo-5-methyl-cis-muconate (R05389, EC 5.3.2.6). Catalysed by 4-oxalocrotonate tautomerase: CYFUS_004118.
- Crotonoyl-CoA <=> (2S)-Ethylmalonyl-CoA. (2S)-Ethylmalonyl-CoA + NADP+ <=> Crotonoyl-CoA + CO2 + NADPH + H+ (R09291, EC 1.3.1.85). Catalysed by crotonyl-CoA carboxylase/reductase: CYFUS_003175.
- 5-Oxopentanoate <=> Glutarate. 5-Oxopentanoate + NAD+ + H2O <=> Glutarate + NADH + H+ (R02401, EC 1.2.1.20). Catalysed by succinate-semialdehyde dehydrogenase / glutarate-semialdehyde dehydrogenase: CYFUS_000862.
- L-Lysine <=> D-Lysine (R00460, EC 5.1.1.10). Catalysed by amino-acid racemase: CYFUS_009033.
- trans-Cinnamate <=> cis-3-(3-Carboxyethenyl)-3,5-cyclohexadiene-1,2-diol. trans-Cinnamate + Oxygen + NADH + H+ <=> cis-3-(3-Carboxyethenyl)-3,5-cyclohexadiene-1,2-diol + NAD+ (R06783, EC 1.14.12.19). Catalysed by 3-phenylpropionate/trans-cinnamate dioxygenase ferredoxin reductase component: CYFUS_003345, CYFUS_005373; 3-phenylpropionate/trans-cinnamate dioxygenase subunit alpha: CYFUS_004269; 3-phenylpropionate/trans-cinnamate dioxygenase ferredoxin component: CYFUS_003303.
- trans-3-Hydroxycinnamate <=> trans-2,3-Dihydroxycinnamate. trans-3-Hydroxycinnamate + Oxygen + NADH + H+ <=> trans-2,3-Dihydroxycinnamate + H2O + NAD+ (R06787, EC 1.14.13.127). Catalysed by 3-(3-hydroxy-phenyl)propionate hydroxylase: CYFUS_001063, CYFUS_006792.
- 5-Carboxy-2-pentenoyl-CoA <=> (3S)-3-Hydroxyadipyl-CoA. 5-Carboxy-2-pentenoyl-CoA + H2O <=> (3S)-3-Hydroxyadipyl-CoA (R06942, EC 4.2.1.17). Catalysed by 3-hydroxyacyl-CoA dehydrogenase / enoyl-CoA hydratase / 3-hydroxybutyryl-CoA epimerase: CYFUS_007160.
- (3S)-3-Hydroxyadipyl-CoA <=> 3-Oxoadipyl-CoA. (3S)-3-Hydroxyadipyl-CoA + NAD+ <=> 3-Oxoadipyl-CoA + NADH + H+ (R06941, EC 1.1.1.157, 1.1.1.35). Catalysed by 3-hydroxybutyryl-CoA dehydrogenase: CYFUS_005048; 3-hydroxyacyl-CoA dehydrogenase / enoyl-CoA hydratase / 3-hydroxybutyryl-CoA epimerase: CYFUS_007160.
- 3-Oxoadipyl-CoA <=> Succinyl-CoA. Succinyl-CoA + Acetyl-CoA <=> CoA + 3-Oxoadipyl-CoA (R00829, EC 2.3.1.16). Catalysed by acetyl-CoA acyltransferase: CYFUS_006963, CYFUS_007161.
- Acetate <=> Acetyl phosphate. ATP + Acetate <=> ADP + Acetyl phosphate (R00315, EC 2.7.2.1). Catalysed by acetate kinase: CYFUS_006094.
- Acetate <=> Acetyl-CoA. ATP + Acetate + CoA <=> AMP + Diphosphate + Acetyl-CoA (R00235, EC 6.2.1.1). Catalysed by acetyl-CoA synthetase: CYFUS_001210, CYFUS_002855.
- 10-Formyltetrahydrofolate <=> 5,10-Methenyltetrahydrofolate. 5,10-Methenyltetrahydrofolate + H2O <=> 10-Formyltetrahydrofolate + H+ (R01655, EC 3.5.4.9). Catalysed by methylenetetrahydrofolate dehydrogenase (NADP+) / methenyltetrahydrofolate cyclohydrolase: CYFUS_006332.
- 5,10-Methenyltetrahydrofolate <=> 5,10-Methylenetetrahydrofolate. 5,10-Methylenetetrahydrofolate + NADP+ <=> 5,10-Methenyltetrahydrofolate + NADPH (R01220, EC 1.5.1.5). Catalysed by methylenetetrahydrofolate dehydrogenase (NADP+) / methenyltetrahydrofolate cyclohydrolase: CYFUS_006332.
- 5,10-Methylenetetrahydrofolate <=> 5-Methyltetrahydrofolate. 5-Methyltetrahydrofolate + NAD+ <=> 5,10-Methylenetetrahydrofolate + NADH + H+ (R07168, EC 1.5.1.54). Catalysed by methylenetetrahydrofolate reductase (NADH): CYFUS_006328.
- Nicotinate <=> 6-Hydroxynicotinate. Nicotinate + H2O + 2 Ferricytochrome <=> 6-Hydroxynicotinate + 2 Ferrocytochrome + 2 H+ (R09473, EC 1.17.2.1). Catalysed by nicotinate dehydrogenase subunit A: CYFUS_005901; nicotinate dehydrogenase subunit B: CYFUS_005902.
- (2R)-3-Sulfolactate <=> 3-Sulfopyruvate. (2R)-3-Sulfolactate + NAD+ <=> 3-Sulfopyruvate + NADH + H+ (R07136, EC 1.1.1.37). Catalysed by malate dehydrogenase: CYFUS_004557.
- L-Aspartate <=> 4-Phospho-L-aspartate. ATP + L-Aspartate <=> ADP + 4-Phospho-L-aspartate (R00480, EC 2.7.2.4). Catalysed by aspartate kinase: CYFUS_003161, CYFUS_004307, CYFUS_006411, CYFUS_006640, CYFUS_007182; bifunctional aspartokinase / homoserine dehydrogenase 1: CYFUS_004584.
- 4-Phospho-L-aspartate <=> L-Aspartate 4-semialdehyde. L-Aspartate 4-semialdehyde + Orthophosphate + NADP+ <=> 4-Phospho-L-aspartate + NADPH + H+ (R02291, EC 1.2.1.11). Catalysed by aspartate-semialdehyde dehydrogenase: CYFUS_002842, CYFUS_003160, CYFUS_006313.
- L-Ribulose 5-phosphate <=> D-Xylulose 5-phosphate (R05850, EC 5.1.3.4). Catalysed by L-ribulose-5-phosphate 4-epimerase: CYFUS_004871.
- 3-Oxopropanoate <=> Acetyl-CoA. 3-Oxopropanoate + CoA + NAD+ <=> Acetyl-CoA + CO2 + NADH + H+ (R00705, EC 1.2.1.18, 1.2.1.27). Catalysed by malonate-semialdehyde dehydrogenase (acetylating) / methylmalonate-semialdehyde dehydrogenase: CYFUS_000742.
- 3-Oxopropanoate <=> Acetyl-CoA. 3-Oxopropanoate + CoA + NADP+ <=> Acetyl-CoA + CO2 + NADPH + H+ (R00706, EC 1.2.1.18). Catalysed by malonate-semialdehyde dehydrogenase (acetylating) / methylmalonate-semialdehyde dehydrogenase: CYFUS_000742.
- D-Fructose 6-phosphate <=> D-Fructose 1,6-bisphosphate. ATP + D-Fructose 6-phosphate <=> ADP + D-Fructose 1,6-bisphosphate (R00756, EC 2.7.1.11). Catalysed by ATP-dependent phosphofructokinase / diphosphate-dependent phosphofructokinase: CYFUS_001759, CYFUS_008786.
- (S)-Malate <=> Pyruvate + CO2. (S)-Malate + NADP+ <=> Pyruvate + CO2 + NADPH + H+ (R00216, EC 1.1.1.40). Catalysed by malate dehydrogenase (oxaloacetate-decarboxylating)(NADP+): CYFUS_005247.
- 2-Oxo-2,3-dihydrofuran-5-acetate <=> 3-Oxoadipate. 2-Oxo-2,3-dihydrofuran-5-acetate + H2O <=> 3-Oxoadipate (R02991, EC 3.1.1.24). Catalysed by 3-oxoadipate enol-lactonase: CYFUS_001629, CYFUS_003043, CYFUS_005448, CYFUS_009410.
- Hydroxylamine <=> Nitrite. Hydroxylamine + H2O + 4 Ferricytochrome c <=> Nitrite + 4 Ferrocytochrome c + 5 H+ (R10164, EC 1.7.2.6). Catalysed by hydroxylamine dehydrogenase: CYFUS_008857.
- Nitrite <=> Ammonia. Ammonia + 2 H2O + 6 Ferricytochrome c <=> Nitrite + 6 Ferrocytochrome c + 6 H+ (R05712, EC 1.7.2.2). Catalysed by cytochrome c nitrite reductase small subunit: CYFUS_003339.
- (Z)-But-2-ene-1,2,3-tricarboxylate <=> (2S,3R)-3-Hydroxybutane-1,2,3-tricarboxylate. (2S,3R)-3-Hydroxybutane-1,2,3-tricarboxylate <=> (Z)-But-2-ene-1,2,3-tricarboxylate + H2O (R04425, EC 4.2.1.99). Catalysed by aconitate hydratase A / 2-methylisocitrate dehydratase: CYFUS_001961, CYFUS_004618.
- Nitric oxide <=> Nitrous oxide. 2 Nitric oxide + 2 Ferrocytochrome c + 2 H+ <=> Nitrous oxide + 2 Ferricytochrome c + H2O (R00294, EC 1.7.2.5). Catalysed by nitric oxide reductase subunit B: CYFUS_008621.
- Acetaldehyde <=> Acetate. Acetaldehyde + NAD+ + H2O <=> Acetate + NADH + H+ (R00710, EC 1.2.1.3). Catalysed by aldehyde dehydrogenase (NAD+): CYFUS_000874, CYFUS_003329; alcohol / (R,R)-butanediol / aldehyde dehydrogenase: CYFUS_002669.
- Acetaldehyde <=> Acetate. Acetaldehyde + NADP+ + H2O <=> Acetate + NADPH + H+ (R00711, EC 1.2.1.-). Catalysed by aldehyde dehydrogenase: CYFUS_005940, CYFUS_009601.
- Glycolate <=> Glyoxylate. Glycolate + Oxygen <=> Glyoxylate + Hydrogen peroxide (R00475, EC 1.1.3.15). Catalysed by glycolate dehydrogenase FAD-linked subunit: CYFUS_002606, CYFUS_006545.
- Glycolate <=> Glyoxylate. Glycolate + Acceptor <=> Glyoxylate + Reduced acceptor (R00476, EC 1.1.99.14). Catalysed by glycolate dehydrogenase FAD-linked subunit: CYFUS_002606, CYFUS_006545.
- Glycolate <=> Glyoxylate. Glycolate + NAD+ <=> Glyoxylate + NADH + H+ (R00717, EC 1.1.1.26). Catalysed by glyoxylate reductase: CYFUS_007136.
- Fumarate + Acetoacetate <=> 4-Fumarylacetoacetate. Acetoacetate + Fumarate <=> 4-Fumarylacetoacetate + H2O (R01364, EC 3.7.1.2). Catalysed by fumarylacetoacetate (FAA) hydrolase: CYFUS_007419, CYFUS_008754.
- (S)-Malate <=> Glyoxylate. (S)-Malate + CoA <=> Acetyl-CoA + H2O + Glyoxylate (R00472, EC 2.3.3.9). Catalysed by malate synthase: CYFUS_005265.
- Pyruvate <=> Phosphoenolpyruvate. ATP + Pyruvate <=> ADP + Phosphoenolpyruvate (R00200, EC 2.7.1.40). Catalysed by pyruvate kinase: CYFUS_004536, CYFUS_008610.
- Pyruvate <=> Acetyl-CoA. Pyruvate + CoA + NAD+ <=> Acetyl-CoA + CO2 + NADH + H+ (R00209, EC 1.2.1.104). Catalysed by pyruvate dehydrogenase E1 component subunit alpha: CYFUS_003011; pyruvate dehydrogenase E1 component subunit beta: CYFUS_003012; dihydrolipoyl dehydrogenase: CYFUS_003754; pyruvate dehydrogenase E2 component (dihydrolipoyllysine-residue acetyltransferase): CYFUS_003013, CYFUS_003756.
- Succinate semialdehyde <=> Succinate. Succinate semialdehyde + NAD+ + H2O <=> Succinate + NADH + H+ (R00713, EC 1.2.1.16). Catalysed by succinate-semialdehyde dehydrogenase / glutarate-semialdehyde dehydrogenase: CYFUS_000862.
- Succinate semialdehyde <=> Succinate. Succinate semialdehyde + NADP+ + H2O <=> Succinate + NADPH + H+ (R00714, EC 1.2.1.16, 1.2.1.79). Catalysed by succinate-semialdehyde dehydrogenase / glutarate-semialdehyde dehydrogenase: CYFUS_000862.
- (S)-3-Hydroxybutanoyl-CoA <=> Acetoacetyl-CoA. (S)-3-Hydroxybutanoyl-CoA + NADP+ <=> Acetoacetyl-CoA + NADPH + H+ (R01976, EC 1.1.1.157). Catalysed by 3-hydroxybutyryl-CoA dehydrogenase: CYFUS_005048.
- Oxaloacetate <=> Phosphoenolpyruvate. GTP + Oxaloacetate <=> GDP + Phosphoenolpyruvate + CO2 (R00431, EC 4.1.1.32). Catalysed by phosphoenolpyruvate carboxykinase (GTP): CYFUS_001827.
- Oxaloacetate <=> Phosphoenolpyruvate. ITP + Oxaloacetate <=> IDP + Phosphoenolpyruvate + CO2 (R00726, EC 4.1.1.32). Catalysed by phosphoenolpyruvate carboxykinase (GTP): CYFUS_001827.
- L-Glutamate <=> L-Glutamine. 2 L-Glutamate + NADP+ <=> L-Glutamine + 2-Oxoglutarate + NADPH + H+ (R00114, EC 1.4.1.13). Catalysed by glutamate synthase (NADPH) large chain: CYFUS_008719; glutamate synthase (NADPH) small chain: CYFUS_008718.
- L-Glutamate <=> 2-Oxoglutarate. L-Glutamate + NAD+ + H2O <=> 2-Oxoglutarate + Ammonia + NADH + H+ (R00243, EC 1.4.1.3). Catalysed by glutamate dehydrogenase (NAD(P)+): CYFUS_003704, CYFUS_008157.
- 2-Oxoglutarate <=> Succinyl-CoA. 2-Oxoglutarate + CoA + NAD+ <=> Succinyl-CoA + CO2 + NADH + H+ (R08549, EC 1.2.1.105). Catalysed by 2-oxoglutarate dehydrogenase E1 component: CYFUS_008454; dihydrolipoyl dehydrogenase: CYFUS_003754; 2-oxoglutarate dehydrogenase E2 component (dihydrolipoamide succinyltransferase): CYFUS_008455.
- 4-Aminobutanoate <=> Succinate semialdehyde. 4-Aminobutanoate + 2-Oxoglutarate <=> Succinate semialdehyde + L-Glutamate (R01648, EC 2.6.1.19). Catalysed by 4-aminobutyrate aminotransferase: CYFUS_003222.
- L-Glutamate <=> L-Glutamyl-tRNA(Glu). tRNA(Glu) + L-Glutamate + ATP <=> L-Glutamyl-tRNA(Glu) + Diphosphate + AMP (R05578, EC 6.1.1.17). Catalysed by glutamyl-tRNA synthetase: CYFUS_001840, CYFUS_003023.
- L-Glutamyl-tRNA(Glu) <=> (S)-4-Amino-5-oxopentanoate. L-Glutamyl-tRNA(Glu) + NADPH + H+ <=> (S)-4-Amino-5-oxopentanoate + tRNA(Glu) + NADP+ (R04109, EC 1.2.1.70). Catalysed by glutamyl-tRNA reductase: CYFUS_002993.
- (S)-4-Amino-5-oxopentanoate <=> 5-Aminolevulinate. 5-Aminolevulinate <=> (S)-4-Amino-5-oxopentanoate (R02272, EC 5.4.3.8). Catalysed by glutamate-1-semialdehyde 2,1-aminomutase: CYFUS_000675.
- 5-Aminolevulinate <=> Porphobilinogen. 2 5-Aminolevulinate <=> Porphobilinogen + 2 H2O (R00036, EC 4.2.1.24). Catalysed by porphobilinogen synthase: CYFUS_003868.
- Porphobilinogen <=> Hydroxymethylbilane. 4 Porphobilinogen + H2O <=> Hydroxymethylbilane + 4 Ammonia (R00084, EC 2.5.1.61). Catalysed by hydroxymethylbilane synthase: CYFUS_002994.
- Hydroxymethylbilane <=> Uroporphyrinogen III. Hydroxymethylbilane <=> Uroporphyrinogen III + H2O (R03165, EC 4.2.1.75). Catalysed by uroporphyrinogen-III synthase: CYFUS_002995, CYFUS_007467.
- Uroporphyrinogen III <=> Precorrin 2. 2 S-Adenosyl-L-methionine + Uroporphyrinogen III <=> 2 S-Adenosyl-L-homocysteine + Precorrin 2 (R03194, EC 2.1.1.107). Catalysed by uroporphyrin-III C-methyltransferase / precorrin-2 dehydrogenase / sirohydrochlorin ferrochelatase: CYFUS_006230; uroporphyrin-III C-methyltransferase: CYFUS_006201, CYFUS_007469.
- Precorrin 2 <=> Sirohydrochlorin. Precorrin 2 + NAD+ <=> Sirohydrochlorin + NADH + H+ (R03947, EC 1.3.1.76). Catalysed by uroporphyrin-III C-methyltransferase / precorrin-2 dehydrogenase / sirohydrochlorin ferrochelatase: CYFUS_006230.
- Isocitrate <=> Glyoxylate. Isocitrate <=> Succinate + Glyoxylate (R00479, EC 4.1.3.1). Catalysed by isocitrate/methylisocitrate lyase: CYFUS_008852.
- Isocitrate <=> 2-Oxoglutarate. Isocitrate + NAD+ <=> 2-Oxoglutarate + CO2 + NADH + H+ (R00709, EC 1.1.1.41). Catalysed by isocitrate dehydrogenase (NAD+): CYFUS_008746.
- 3-Phospho-D-glycerate <=> 3-Phosphonooxypyruvate. 3-Phospho-D-glycerate + NAD+ <=> 3-Phosphonooxypyruvate + NADH + H+ (R01513, EC 1.1.1.95). Catalysed by D-3-phosphoglycerate dehydrogenase / 2-oxoglutarate reductase: CYFUS_008776.
- D-Glyceraldehyde 3-phosphate <=> 3-Phospho-D-glycerate. D-Glyceraldehyde 3-phosphate + NADP+ + H2O <=> 3-Phospho-D-glycerate + NADPH + H+ (R01058, EC 1.2.1.9). Catalysed by glyceraldehyde-3-phosphate dehydrogenase (NADP+): CYFUS_009881.
- D-Fructose 6-phosphate <=> D-Erythrose 4-phosphate. D-Fructose 6-phosphate + Orthophosphate <=> Acetyl phosphate + D-Erythrose 4-phosphate + H2O (R00761, EC 4.1.2.22). Catalysed by xylulose-5-phosphate/fructose-6-phosphate phosphoketolase: CYFUS_006093.
- D-Fructose 6-phosphate <=> D-Fructose 1,6-bisphosphate. Diphosphate + D-Fructose 6-phosphate <=> Orthophosphate + D-Fructose 1,6-bisphosphate (R00764, EC 2.7.1.90). Catalysed by ATP-dependent phosphofructokinase / diphosphate-dependent phosphofructokinase: CYFUS_001759, CYFUS_008786.
- D-Ribose 5-phosphate <=> 5-Phospho-alpha-D-ribose 1-diphosphate. ATP + D-Ribose 5-phosphate <=> AMP + 5-Phospho-alpha-D-ribose 1-diphosphate (R01049, EC 2.7.6.1). Catalysed by ribose-phosphate pyrophosphokinase: CYFUS_000458, CYFUS_006893.
- L-Serine <=> O-Acetyl-L-serine. L-Serine + Acetyl-CoA <=> O-Acetyl-L-serine + CoA (R00586, EC 2.3.1.30). Catalysed by serine O-acetyltransferase: CYFUS_002535, CYFUS_005639, CYFUS_007386.
